Pentose and glucuronate interconversions in Bradyrhizobium elkanii WSM2783
Subsystem of EMBL GEMs Bradyrhizobium elkanii WSM2783, a genome-scale metabolic model of Bradyrhizobium elkanii WSM2783. It holds 3 reactions and 2 genes.
The model file names no subsystems; reactions are grouped by the subsystem or pathway that their identifiers have in BiGG, VMH, KEGG or MetaCyc, so a group may be only a fragment of its pathway.

reaction | equation | compartment | EC | gene rule | PMID
Rbtt2: Ribitol transport in via proton symporter | H+ [extracellular space] + Ribitol [extracellular space] => H+ [cytosol] + Ribitol [cytosol] | several | - | - | -
RBTDG: Ribitol dehydrogenase | NAD+ + Ribitol <=> H+ + NADH + D-Ribulose | cytosol | 1.1.1.56 | WP_028161748.1 | -
RBK_Dr: RBK Dr | ATP + D-Ribulose => ADP + H+ + D-Ribulose 5-phosphate | cytosol | 2.7.1.16, 2.7.1.47 | WP_028162260.1 | -

Genes: WP_028162260.1, WP_028161748.1